Chlorocyclohexane and chlorobenzene degradation in Thermaerobacter marianensis (strain ATCC 700841 / DSM 12885 / JCM 10246 / 7p75a)
Subsystem of Path2Models BMID000000140967, a genome-scale metabolic model of Thermaerobacter marianensis (strain ATCC 700841 / DSM 12885 / JCM 10246 / 7p75a). It holds 3 reactions and 3 genes.
The model assigns no subsystems; reactions are grouped by the KEGG pathway of their KEGG reaction, so a group may be only a fragment of its pathway. Arrows are two-way because the pipeline did not curate directions.

- H(+) + 5-Chloro-2-hydroxymuconic semialdehyde <-> 4-chlorocatechol + dioxygen in the intracellular. R05406 (EC 1.13.11.2), encoded by Tmar_1792.
- H(+) + NADH(2-) + benzene + dioxygen <-> cis-1,2-dihydrobenzene-1,2-diol + NAD(+) in the intracellular. benzene,NADH:oxygene 1,2-oxidoreductase (EC 1.14.12.3), encoded by Tmar_2043.
- H(+) + glycolate + Cl(-) <-> chloroacetate + H2O in the intracellular. Chloroacetic acid halidohydrolase (EC 3.8.1.10, 3.8.1.2, 3.8.1.3, 3.8.1.9), encoded by MetaCyc_GHKT_618_MONOMER.